Biotin metabolism in Streptococcus suis (strain JS14)
Subsystem of Path2Models BMID000000142528, a genome-scale metabolic model of Streptococcus suis (strain JS14). It holds 8 reactions and 5 genes.
The model assigns no subsystems; reactions are grouped by the KEGG pathway of their KEGG reaction, so a group may be only a fragment of its pathway. Arrows are two-way because the pipeline did not curate directions.

- H(+) + AMP + Holo-[carboxylase] ⇌ biotinyl-5'-AMP + Apo-[carboxylase] in the intracellular. Biotinyl-5'-AMP:apo-[carboxylase] ligase (AMP-forming) (EC 6.3.4.10, 6.3.4.11, 6.3.4.15, 6.3.4.9), encoded by SSUJS14_1595.
- H(+) + ATP + biotin ⇌ diphosphate(3-) + biotinyl-5'-AMP in the intracellular. biotin:CoA ligase (AMP-forming) (EC 6.2.1.11, 6.3.4.10, 6.3.4.11, 6.3.4.15, 6.3.4.9), encoded by SSUJS14_1595.
- H(+) + NADPH + 3-Ketoglutaryl-[acp] methyl ester ⇌ NADP(+) + 3-Hydroxyglutaryl-[acp] methyl ester in the intracellular. 3-hydroxyglutaryl-[acp]-methyl-ester:NADP+ oxidoreductase (EC 1.1.1.100), encoded by SSUJS14_1554 or SSUJS14_1762.
- H2O + Enoylglutaryl-[acp] methyl ester ⇌ 3-Hydroxyglutaryl-[acp] methyl ester in the intracellular. 3-hydroxyglutaryl-[acp]-methyl-ester hydro-lyase (EC 4.2.1.59), encoded by SSUJS14_1759.
- H(+) + NADPH + 3-Ketopimeloyl-[acp] methyl ester ⇌ NADP(+) + 3-Hydroxypimeloyl-[acp] methyl ester in the intracellular. 3-hydroxypimeloyl-[acp]-methyl-ester:NADP+ oxidoreductase (EC 1.1.1.100), encoded by SSUJS14_1554 or SSUJS14_1762.
- H2O + Enoylpimeloyl-[acp] methyl ester ⇌ 3-Hydroxypimeloyl-[acp] methyl ester in the intracellular. 3-hydroxypimeloyl-[acp]-methyl-ester hydro-lyase (EC 4.2.1.59), encoded by SSUJS14_1759.
- CO(2) + holo-[acyl-carrier protein] + 3-Ketopimeloyl-[acp] methyl ester ⇌ carboxyacetyl-[acyl-carrier protein] + Glutaryl-[acp] methyl ester in the intracellular. glutaryl-[acp]-methyl-ester:malonyl-[acyl-carrier protein] C-acyltransferase (decarboxylating) (EC 2.3.1.179, 2.3.1.41), encoded by SSUJS14_1761.
- CO(2) + holo-[acyl-carrier protein] + 3-Ketoglutaryl-[acp] methyl ester ⇌ carboxyacetyl-[acyl-carrier protein] + Malonyl-[acp] methyl ester in the intracellular. malonyl-[acyl-carrier protein]-methyl-ester:malonyl-[acyl-carrier protein] C-acyltransferase (EC 2.3.1.179, 2.3.1.41), encoded by SSUJS14_1761.

Genes: SSUJS14_1595, SSUJS14_1554, SSUJS14_1762, SSUJS14_1759, SSUJS14_1761